A KEGG organism pathway
Organism: Herbaspirillum sp. DW155 (Prokaryotes > Bacteria > Betaproteobacteria > Herbaspirillum)
Genes are placed on KEGG's reference pathway by orthology. The organism may not use every step.

Reaction sequence 1 (genes listed for only part of it):
(1) Sulfate => Adenylyl sulfate. ATP + Sulfate <=> Diphosphate + Adenylyl sulfate (R00529, EC 2.7.7.4). Catalysed by sulfate adenylyltransferase subunit 1: HBDW_32120; sulfate adenylyltransferase subunit 2: cysD (HBDW_32110).
(2) Adenylyl sulfate => 3'-Phosphoadenylyl sulfate. Reaction R00509. No gene is listed for this step.
(3) 3'-Phosphoadenylyl sulfate => Sulfite. Thioredoxin + 3'-Phosphoadenylyl sulfate <=> Thioredoxin disulfide + Sulfite + Adenosine 3',5'-bisphosphate (R02021, EC 1.8.4.8). Catalysed by phosphoadenosine phosphosulfate reductase: HBDW_32100.
(4) Sulfite => Hydrogen sulfide. Hydrogen sulfide + 3 NADP+ + 3 H2O <=> Sulfite + 3 NADPH + 3 H+ (R00858, EC 1.8.1.2). Catalysed by sulfite reductase (NADPH) flavoprotein alpha-component: HBDW_09300, HBDW_15780; sulfite reductase (NADPH) hemoprotein beta-component: HBDW_32080.

This pathway is Sulfur cycle - Herbaspirillum sp. DW155.
KEGG pathway hew01320
Class: Pathway map
